EMBL GEMs Enterococcus faecalis 13 SD W 01: Exchange and demand reactions
Organism: Enterococcus faecalis 13 SD W 01
139 reactions.

Boundary reactions, extracellular space, both ways: (S)-Propane-1,2-diol; D-Glucose; H2O; Meso-2,6-Diaminoheptanedioate; 2-Dehydro-D-gluconate; H+; 2 Hydroxymethyl phenol; 2-Phosphoglycolate; L-Leucine; 4-Aminobenzoate; Chloride; Dextrin; L Arabinitol; 4-Aminobutanoate; Acetaldehyde; Choline; N-Acetylmuramate; Phosphate; Riboflavin; Ammonium; Adenine; D-Alanyl-D-alanine; D-Alanine; L-Glutamine; Glycine; L-Serine; L-Threonine; L-Arginine; Cys-Gly; D Arabinose; Fe3+; Arbutin; L-Lysine; Ornithine; L-Ascorbate; L-Phenylalanine; Potassium; L-Proline; Beta-Alanine; Cellobiose; Methanol; Alpha Methyl D glucoside; Beta Methylglucoside; Butyrate (n-C4:0); Calcium; Choline sulfate; Magnesium; Mn2+; Co2+; Zinc; Succinate; Formate; CO2; L-Carnitine; Cu2+; O2; L-Cystathionine; L-Glutamate; Cytidine; Deoxycytidine; Dimethyl sulfide; Dimethyl sulfoxide; Deoxyribose; D-Serine; D-Galacturonate; Ethanolamine; Fe2+; Folate; D-Fructose; D-Galactose; D-Glucosamine; D Gluconate; Beta-1,3/1,4-glucan (Barley, n=6, Glc beta1->3,4 Glc); Beta-1,3/1,4-glucan (Barley, n=4, Glc beta1->3,4 Glc); Glycerol 3-phosphate; D-Glyceraldehyde; Glycine betaine; Glycolate; Glycerol; Guanine; Hydrogen sulfide; L-Histidine; 4-Hydroxyphenylacetate; Hydroquinone; Hypoxanthine; L-Isoleucine; Lactose; Laminaribiose; Maltoheptaose; D-Mannose; Two linked disacharide pentapeptide murein units (uncrosslinked, middle of chain); Two disacharide linked murein units, pentapeptide crosslinked tetrapeptide (A2pm->D-ala) (middle of chain); Two disacharide linked murein units, pentapeptide corsslinked tripeptide (A2pm->A2pm) (middle of chain); Three linked disacharide pentapeptide murein units (uncrosslinked, middle of chain); Three disacharide linked murein units (pentapeptide crosslinked tetrapeptide (A2pm->D-ala) tetrapeptide corsslinked tetrapeptide (A2pm->D-ala)) (middle of chain); Two disacharide linked murein units, tetrapeptide corsslinked tetrapeptide (A2pm->D-ala) (middle of chain); Three disacharide linked murein units (tetrapeptide crosslinked tetrapeptide (A2pm->D-ala) & tetrapeptide corsslinked tetrapeptide (A2pm->D-ala)) (middle of chain); Two linked disacharide pentapeptide and tetrapeptide murein units (uncrosslinked, middle of chain); Two linked disacharide tetrapeptide murein units (uncrosslinked, middle of chain); Two linked disacharide tetrapeptide and tripeptide murein units (uncrosslinked, middle of chain); Two linked disacharide pentapeptide and tripeptide murein units (uncrosslinked, middle of chain); Melibiose; L-Methionine; L Methionine S oxide; L methionine R oxide; D-Mannitol; Undecaprenyl-diphospho-N-acetylmuramoyl-(N-acetylglucosamine)-L-ala-D-glu-meso-2,6-diaminopimeloyl-D-ala-D-ala; Undecaprenyl diphosphate; Nicotinate; Nitrite; Nitrate; Uridine; Undecaprenyl diphosphate galactose-rhamnose-mannose-abequose-acetyl; Phthiocerol dimycocerosate A (Mtb); Putrescine; Urate; L-Tryptophan; L-Tyrosine; L-Valine; Raffinose; Spermidine; Urea; D-Ribose; L-Rhamnose; Salicin; D-Sorbitol; Sulfur; Sucrose; Thiamin; Thymidine; Undecaprenyl phosphate; Uracil; Xanthine; Xylotriose; D-Xylose; Xylobiose.

Boundary reactions, cytosol, leaves the system: P-Cresol; 5'-deoxyribose; 4-hydroxy-5-methyl-3(2H)-furanone.